Methionine Metabolism in Escherichia coli (genome 562.28398)
Subsystem of BiGGr 562_28398, a genome-scale metabolic model of Escherichia coli (genome 562.28398). It holds 14 reactions and 10 genes.
The model file names no subsystems; reactions are grouped by the subsystem or pathway that their identifiers have in BiGG, VMH, KEGG or MetaCyc, so a group may be only a fragment of its pathway.

1. homoserine O-succinyltransferase, EC 2.3.1.46
   L-homoserine + succinyl-CoA(5-) -> coenzyme A(4-) + O-succinyl-L-homoserinate(1-)  (cytosol)
   Genes: DIFPJHKF_04012

2. L-amino acid N-acyltransferase
   acetyl-CoA(4-) + L-methionine <-> N-acetyl-L-methionine(1-) + coenzyme A(4-) + hydron  (cytosol)
   Genes: DIFPJHKF_01450

3. O-succinylhomoserine lyase (L-cysteine), EC 2.5.1.48
   L-cysteine zwitterion + O-succinyl-L-homoserinate(1-) -> L-cystathionine + hydron + succinate(2-)  (cytosol)
   Genes: DIFPJHKF_03939

4. cystathionine b-lyase, EC 4.4.1.8
   L-cystathionine + H2O -> L-homocysteine zwitterion + ammonium + pyruvate  (cytosol)
   Genes: DIFPJHKF_03008 or DIFPJHKF_01624

5. homocysteine S-methyltransferase, EC 2.1.1, 2.1.1.10
   (S)-S-adenosyl-L-methionine + L-homocysteine zwitterion -> S-adenosyl-L-homocysteine zwitterion + hydron + L-methionine  (cytosol)
   Genes: DIFPJHKF_00262

6. S-adenosylhomocysteine nucleosidase, EC 3.2.2.9
   S-adenosyl-L-homocysteine zwitterion + H2O -> adenine + S-(5-deoxy-D-ribos-5-yl)-L-homocysteine  (cytosol)
   Genes: DIFPJHKF_00153

7. S-ribosylhomocysteine cleavage enzyme, EC 4.4.1.21
   S-(5-deoxy-D-ribos-5-yl)-L-homocysteine -> (S)-4,5-dihydroxypentane-2,3-dione + L-homocysteine zwitterion  (cytosol)
   Genes: DIFPJHKF_02689

8. autoinducer-2 kinase
   ATP(4-) + (S)-4,5-dihydroxypentane-2,3-dione -> ADP(3-) + (2S)-2-hydroxy-3,4-diketopentyl phosphate(2-) + hydron  (cytosol)
   Genes: DIFPJHKF_01512

9. 4,5-dihydroxy-2,3-pentanedione cyclization (spontaneous)
   (S)-4,5-dihydroxypentane-2,3-dione -> (2R,4S)-2-methyl-2,4-dihydroxydihydrofuran-3-one  (cytosol)
   Genes: none (spontaneous)

10. (2R,4S)-2-methyl-2,3,3,4-tetrahydroxytetrahydrofuran synthesis (spontaneous)
   H2O + (2R,4S)-2-methyl-2,4-dihydroxydihydrofuran-3-one -> (2R,4S)-2-methyltetrahydrofuran-2,3,3,4-tetrol  (cytosol)
   Genes: none (spontaneous)

11. Homocysteine Methyltransferase, EC 2.1.1.10
   L-homocysteine zwitterion + S-methyl-L-methionine -> hydron + 2 L-methionine  (cytosol)
   Genes: DIFPJHKF_00262

12. methionine adenosyltransferase, EC 2.5.1.6
   ATP(4-) + H2O + L-methionine -> (S)-S-adenosyl-L-methionine + phosphate + diphosphate(3-)  (cytosol)
   Genes: DIFPJHKF_02943

13. methionine oxidation (spontaneous)
   hydrogen peroxide + L-methionine -> H2O + L-methionine (S)-S-oxide  (cytosol)
   Genes: none (spontaneous)

14. methionine oxidation 2 (spontaneous)
   hydrogen peroxide + L-methionine -> H2O + L-methionine (R)-S-oxide  (cytosol)
   Genes: none (spontaneous)

Genes: DIFPJHKF_00262, DIFPJHKF_04012, DIFPJHKF_02689, DIFPJHKF_02943, DIFPJHKF_00153, DIFPJHKF_03008, DIFPJHKF_01624, DIFPJHKF_03939, DIFPJHKF_01512, DIFPJHKF_01450